Membrane Lipid Metabolism in Ruthenibacterium lactatiformans 585 1
Subsystem of EMBL GEMs Ruthenibacterium lactatiformans 585 1, a genome-scale metabolic model of Ruthenibacterium lactatiformans 585 1. It holds 6 reactions.
The model file names no subsystems; reactions are grouped by the subsystem or pathway that their identifiers have in BiGG, VMH, KEGG or MetaCyc, so a group may be only a fragment of its pathway.

- Acetyl-CoA + ATP + Bicarbonate -> ADP + H+ + Malonyl-CoA + Phosphate in the cytosol. Acetyl-CoA carboxylase (EC 6.4.1.2), no gene assigned.
- Acyl carrier protein + Malonyl-CoA <-> CoA + Malonyl-[acyl-carrier protein] in the cytosol. Malonyl-CoA-ACP transacylase (EC 2.3.1.86), no gene assigned.
- Acetoacetyl-ACP + 14 H+ + 4 Malonyl-[acyl-carrier protein] + 10 NADPH -> 4 Acyl carrier protein + 4 CO2 + Dodecanoyl-ACP (n-C12:0ACP) + 5 H2O + 10 NADP+ in the cytosol. Fatty acid biosynthesis (n-C12:0), no gene assigned.
- Acetoacetyl-ACP + 16 H+ + 5 Malonyl-[acyl-carrier protein] + 11 NADPH -> 5 Acyl carrier protein + 5 CO2 + 6 H2O + 11 NADP+ + Cis-tetradec-7-enoyl-[acyl-carrier protein] (n-C14:1) in the cytosol. Fatty acid biosynthesis (n-C14:1), no gene assigned.
- Acetoacetyl-ACP + 22 H+ + 7 Malonyl-[acyl-carrier protein] + 15 NADPH -> 7 Acyl carrier protein + 7 CO2 + 8 H2O + 15 NADP+ + Cis-octadec-11-enoyl-[acyl-carrier protein] (n-C18:1) in the cytosol. Fatty acid biosynthesis (n-C18:1), no gene assigned.
- Acetyl-CoA + H+ + Malonyl-[acyl-carrier protein] -> Acetoacetyl-ACP + CO2 + CoA in the cytosol. Beta-ketoacyl-ACP synthase (2) (EC 2.3.1.180), no gene assigned.